Cardiolipin Biosynthesis CL(13:0/i-17:0/21:0/23:0) (SMP0625595)

Organism: Rattus norvegicus
Category: Metabolite Pathway / Metabolic
Propagated by homology from SMP0198302

Summary:
Cardiolipin (CL) is an important component of the inner mitochondrial membrane where it constitutes about 20% of the total lipid composition. It is essential for the optimal function of numerous enzymes that are involved in mitochondrial energy metabolism (Wikipedia). Cardiolipin biosynthesis occurs mainly in the mitochondria, but there also exists an alternative synthesis route for CDP-diacylglycerol that takes place in the endoplasmic reticulum. This second route may supplement this pathway. All membrane-localized enzymes are coloured dark green in the image. First, dihydroxyacetone phosphate (or glycerone phosphate) from glycolysis is used by the cytosolic enzyme glycerol-3-phosphate dehydrogenase [NAD(+)] to synthesize sn-glycerol 3-phosphate. Second, the mitochondrial outer membrane enzyme glycerol-3-phosphate acyltransferase esterifies an acyl-group to the sn-1 position of sn-glycerol 3-phosphate to form 1-acyl-sn-glycerol 3-phosphate (lysophosphatidic acid or LPA). Third, the enzyme 1-acyl-sn-glycerol-3-phosphate acyltransferase converts LPA into phosphatidic acid (PA or 1,2-diacyl-sn-glycerol 3-phosphate) by esterifying an acyl-group to the sn-2 position of the glycerol backbone. PA is then transferred to the inner mitochondrial membrane to continue cardiolipin synthesis. Fourth, magnesium-dependent phosphatidate cytidylyltransferase catalyzes the conversion of PA into CDP-diacylglycerol. Fifth, CDP-diacylglycerol--glycerol-3-phosphate 3-phosphatidyltransferase synthesizes phosphatidylglycerophosphate (PGP). Sixth, phosphatidylglycerophosphatase and protein-tyrosine phosphatase dephosphorylates PGP to form phosphatidylglycerol (PG). Last, cardiolipin synthase catalyzes the synthesis of cardiolipin by transferring a phosphatidyl group from a second CDP-diacylglycerol to PG. It requires a divalent metal cation cofactor.

References:
PMID 15057822, PMID 22673903, PMID 15489334, PMID 15632090